blankName (QuantitativeBiology/ai-hackathon-humangem): Transport reactions (part 9 of 19)
Organism: Homo sapiens
4157 reactions and 563 genes.

1460. MAR05452
   Na+ [cytosol] + taurine [cytosol] <-> Na+ [peroxisome] + taurine [peroxisome]
   Genes: SLC6A6

1461. Secretion of Taurine
   taurine [cytosol] -> taurine [extracellular]
   Evidence: PMID 14992263

1462. MAR05451
   2 Na+ [extracellular] + taurine [extracellular] -> 2 Na+ [cytosol] + taurine [cytosol]
   Genes: SLC6A6

1463. Transport of Taurine by Pat1
   H+ [extracellular] + taurine [extracellular] -> H+ [cytosol] + taurine [cytosol]
   Genes: SLC36A1
   Evidence: PMID 19074966, 18195088, 18400692, 15345686, 17123464, 11416204

1464. Transport of Guanidinoacetic Acid
   chloride [extracellular] + 2 Na+ [extracellular] + guanidinoacetate [extracellular] -> chloride [cytosol] + guanidinoacetate [cytosol] + 2 Na+ [cytosol]

1465. Transport of Guanidinoacetic Acid
   guanidinoacetate [extracellular] <-> guanidinoacetate [cytosol]

1466. Transport of L-Cysteate, Diffusion
   L-cysteate [cytosol] -> L-cysteate [mitochondria]

1467. Facilitated Diffusion
   L-carnitine [cytosol] + linoleic-carnitine [peroxisome] -> L-carnitine [peroxisome] + linoleic-carnitine [cytosol]
   Evidence: PMID 14598172, 1735445, 18406340, 1988962, 2351134, 2355017, 6361812, 7892212, 8132483

1468. Transport of Linoleyl Carnitine, Sodium Symport, EC 3.1.1.4
   linoleic-carnitine [cytosol] + Na+ [cytosol] <-> Na+ [extracellular] + linoleic-carnitine [extracellular]

1469. Transport of Linoleyl Carnitine, Diffusion
   linoleic-carnitine [cytosol] <-> linoleic-carnitine [extracellular]

1470. Facilitated Diffusion
   L-carnitine [cytosol] + arachidonyl-carnitine [peroxisome] -> arachidonyl-carnitine [cytosol] + L-carnitine [peroxisome]
   Evidence: PMID 14598172, 1735445, 18406340, 1988962, 2351134, 2355017, 6361812, 7892212, 8132483

1471. Utilized Transport
   L-carnitine [endoplasmic reticulum] + oleate [cytosol] <-> L-carnitine [cytosol] + oleate [endoplasmic reticulum]
   Evidence: PMID 17466261

1472. Utilized Transport
   L-carnitine [endoplasmic reticulum] + stearidonic acid [cytosol] <-> L-carnitine [cytosol] + stearidonic acid [endoplasmic reticulum]
   Evidence: PMID 17466261

1473. Utilized Transport
   L-carnitine [endoplasmic reticulum] + linoleate [cytosol] <-> L-carnitine [cytosol] + linoleate [endoplasmic reticulum]
   Evidence: PMID 17466261

1474. Utilized Transport
   gamma-linolenate [endoplasmic reticulum] + L-carnitine [cytosol] -> gamma-linolenate [cytosol] + L-carnitine [endoplasmic reticulum]
   Evidence: PMID 17466261

1475. MAR00403
   ATP [cytosol] + gamma-linolenate [cytosol] + H2O [cytosol] -> ADP [cytosol] + gamma-linolenate [extracellular] + H+ [cytosol] + Pi [cytosol]
   Genes: ABCA1
   Evidence: PMID 16858612

1476. MAR00400
   gamma-linolenate [extracellular] -> gamma-linolenate [cytosol]
   Genes: SLC27A6 or FABP3 or SLC27A1 or CD36 or SLC27A3 or FABP2 or FABP1 or FABP7 or FABP5 or SLC27A4 or FABP6 or FABP4 or FABP12 or FABP9
   Evidence: PMID 12883891, 12856180, 11023036, 1554704, 18021224, 4553030, 793184, 8725559, 8781017, 12739169

1477. Utilized Transport
   L-carnitine [endoplasmic reticulum] + palmitolate [cytosol] <-> L-carnitine [cytosol] + palmitolate [endoplasmic reticulum]
   Evidence: PMID 17466261

1478. Utilized Transport
   L-carnitine [cytosol] + linolenate [endoplasmic reticulum] -> L-carnitine [endoplasmic reticulum] + linolenate [cytosol]
   Evidence: PMID 17466261

1479. MAR00351
   ATP [cytosol] + H2O [cytosol] + linolenate [cytosol] -> ADP [cytosol] + H+ [cytosol] + linolenate [extracellular] + Pi [cytosol]
   Genes: ABCA1
   Evidence: PMID 16858612

1480. MAR00348
   linolenate [extracellular] -> linolenate [cytosol]
   Genes: SLC27A6 or FABP3 or SLC27A1 or CD36 or SLC27A3 or FABP2 or FABP1 or FABP7 or FABP5 or SLC27A4 or FABP6 or FABP4 or FABP12 or FABP9
   Evidence: PMID 12883891, 12856180, 11023036, 1554704, 18021224, 4553030, 793184, 8725559, 8781017, 12739169

1481. Utilized Transport
   dihomo-gamma-linolenate [endoplasmic reticulum] + L-carnitine [cytosol] -> dihomo-gamma-linolenate [cytosol] + L-carnitine [endoplasmic reticulum]
   Evidence: PMID 17466261

1482. MAR00407
   ATP [cytosol] + dihomo-gamma-linolenate [cytosol] + H2O [cytosol] -> ADP [cytosol] + dihomo-gamma-linolenate [extracellular] + H+ [cytosol] + Pi [cytosol]
   Genes: ABCA1
   Evidence: PMID 16858612, 24653705, 9831619, 5555776, 23104810

1483. MAR00404
   dihomo-gamma-linolenate [extracellular] -> dihomo-gamma-linolenate [cytosol]
   Genes: SLC27A6 or FABP3 or SLC27A1 or CD36 or SLC27A3 or FABP2 or FABP1 or FABP7 or FABP5 or SLC27A4 or FABP6 or FABP4 or FABP12 or FABP9
   Evidence: PMID 12856180, 12883891, 11023036, 1554704, 18021224, 4553030, 793184, 8725559, 8781017, 12739169

1484. Transport of Hexadecenoate (N-C16:1) via Carnitine Antiport, EC 2.7.8.27
   L-carnitine [extracellular] + palmitolate [cytosol] <-> L-carnitine [cytosol] + palmitolate [extracellular]
   Evidence: PMID 22041191

1485. MAR00225
   palmitolate [extracellular] -> palmitolate [cytosol]
   Genes: SLC27A6 or FABP3 or SLC27A1 or CD36 or SLC27A3 or FABP2 or FABP1 or FABP7 or FABP5 or SLC27A4 or FABP6 or FABP4 or FABP12 or FABP9
   Evidence: PMID 12856180, 12883891, 11023036, 1554704, 18021224, 4553030, 793184, 8725559, 8781017, 12739169

1486. MAR00231
   ATP [cytosol] + H2O [cytosol] + palmitolate [cytosol] -> ADP [cytosol] + H+ [cytosol] + palmitolate [extracellular] + Pi [cytosol]
   Genes: ABCA1
   Evidence: PMID 16858612

1487. Transport of Octadecenoyl Coeznyme A into the Enterocytes
   2 oleate [cytosol] <-> 2 oleate [endoplasmic reticulum]
   Genes: FABP1
   Evidence: PMID 9555061, 18511927, 9054409, 9082452, 19019918
   Note: https://doi.org/doi:10.7282/T3VX0GPX

1488. Palmitate Er Export
   palmitate [endoplasmic reticulum] -> palmitate [cytosol]

1489. MAR00224
   ATP [cytosol] + H2O [cytosol] + palmitate [cytosol] -> ADP [cytosol] + H+ [cytosol] + palmitate [extracellular] + Pi [cytosol]
   Genes: ABCA1
   Evidence: PMID 16858612

1490. MAR00216
   palmitate [extracellular] -> palmitate [cytosol]
   Genes: SLC27A6 or FABP3 or SLC27A1 or CD36 or SLC27A3 or FABP2 or FABP1 or FABP7 or FABP5 or SLC27A4 or FABP6 or FABP4 or FABP12 or FABP9
   Evidence: PMID 12883891, 12856180, 11023036, 1554704, 18021224, 4553030, 793184, 8725559, 8781017, 12739169

1491. ATP-Binding Cassette (ABC) Tcdb:3.A.1.203.3
   ATP [cytosol] + H2O [cytosol] + palmitate [cytosol] -> ADP [cytosol] + H+ [cytosol] + palmitate [peroxisome] + Pi [cytosol]
   Genes: ABCD1
   Evidence: PMID 18619829

1492. MAR09678
   palmitate [peroxisome] -> palmitate [cytosol]

1493. MAR08939, EC 6.2.1.-
   Na+ [extracellular] + palmitate [extracellular] -> Na+ [cytosol] + palmitate [cytosol]
   Genes: SLC27A6 or SLC27A1 or SLC27A3 or SLC27A4

1494. Transport of Hexadecanoate
   ATP [cytosol] + CoA [cytosol] + palmitate [extracellular] -> AMP [cytosol] + palmitoyl-CoA [cytosol] + PPi [cytosol]
   Genes: SLC27A4
   Evidence: PMID 10518211, 20086080, 12856180, 26635907

1495. MAR03011
   ATP [cytosol] + H2O [cytosol] + palmitoyl-CoA [cytosol] -> ADP [cytosol] + H+ [cytosol] + palmitoyl-CoA [peroxisome] + Pi [cytosol]
   Genes: IDH3G or PDZD4 or ABCD1 or SLC6A8 or PNCK or SRPK3 or BCAP31
   Evidence: PMID 18619829

1496. Fatty Acid Intracellular Transport
   palmitoyl-CoA [cytosol] <-> palmitoyl-CoA [peroxisome]

1497. Transport of Palmitoyl Coenzyme A
   2 palmitoyl-CoA [cytosol] <-> 2 palmitoyl-CoA [endoplasmic reticulum]
   Genes: FABP1
   Evidence: PMID 9555061, 18511927, 9054409, 9082452, 19019918
   Note: https://doi.org/doi:10.7282/T3VX0GPX

1498. ATP-Binding Cassette (ABC) Tcdb:3.A.1.203.3
   arachidonate [cytosol] + ATP [cytosol] + H2O [cytosol] -> ADP [cytosol] + arachidonate [peroxisome] + H+ [cytosol] + Pi [cytosol]
   Genes: ABCD1
   Evidence: PMID 18619829

1499. MAR08943, EC 6.2.1.-
   arachidonate [extracellular] + Na+ [extracellular] -> arachidonate [cytosol] + Na+ [cytosol]
   Genes: SLC27A6 or SLC27A1 or SLC27A3 or SLC27A4

1500. Arachidonate (N-C18:1) Transport by FATP
   arachidonate [extracellular] + ATP [cytosol] + CoA [cytosol] -> AMP [cytosol] + arachidonyl-CoA [cytosol] + PPi [cytosol]
   Genes: SLC27A1 or SLC27A4

1501. MAR03014
   arachidonyl-CoA [cytosol] + ATP [cytosol] + H2O [cytosol] -> ADP [cytosol] + arachidonyl-CoA [peroxisome] + H+ [cytosol] + Pi [cytosol]
   Genes: IDH3G or PDZD4 or ABCD1 or SLC6A8 or PNCK or SRPK3 or BCAP31
   Evidence: PMID 18619829

1502. Fatty Acid Intracellular Transport, EC 2.3.1.21
   arachidonyl-CoA [cytosol] <-> arachidonyl-CoA [peroxisome]

1503. MAR08660
   cholate [extracellular] + 2 Na+ [extracellular] -> cholate [cytosol] + 2 Na+ [cytosol]
   Genes: SLC10A1 or SLC10A2

1504. MAR01679
   5beta-cholestane-3alpha,7alpha-diol [cytosol] <-> 5beta-cholestane-3alpha,7alpha-diol [mitochondria]
   Evidence: PMID 12543708

1505. MAR01694, EC 2.3.1.176, 2.3.1.16
   3alpha,7alpha-dihydroxy-5beta-cholestanate [cytosol] <-> 3alpha,7alpha-dihydroxy-5beta-cholestanate [mitochondria]
   Genes: ACAA1 or HADHB or MYO5B or ACAA2
   Evidence: PMID 12543708

1506. Lipid, Flip-Flop Intracellular Transport, EC 4.1.1.34
   3alpha,7alpha-dihydroxy-5beta-cholestanate [mitochondria] <-> 3alpha,7alpha-dihydroxy-5beta-cholestanate [peroxisome]
   Evidence: PMID 12840657

1507. MAR01695
   3alpha,7alpha-dihydroxy-5beta-cholestanate [cytosol] <-> 3alpha,7alpha-dihydroxy-5beta-cholestanate [endoplasmic reticulum]
   Evidence: PMID 12543708

1508. MAR01696
   3alpha,7alpha-dihydroxy-5beta-cholestanate [cytosol] + ATP [cytosol] + H2O [cytosol] -> 3alpha,7alpha-dihydroxy-5beta-cholestanate [peroxisome] + ADP [cytosol] + H+ [cytosol] + Pi [cytosol]
   Genes: ABCD3
   Evidence: PMID 17173541

1509. MAR01701
   25(R)DHCA-CoA [cytosol] <-> 25(R)DHCA-CoA [peroxisome]
   Evidence: PMID 12543708

1510. MAR01702
   25(R)DHCA-CoA [endoplasmic reticulum] + 2 ATP [endoplasmic reticulum] + 2 H2O [endoplasmic reticulum] -> 25(R)DHCA-CoA [peroxisome] + 2 ADP [endoplasmic reticulum] + 2 H+ [endoplasmic reticulum] + 2 Pi [endoplasmic reticulum]
   Evidence: PMID 12543708, 17034878

1511. MAR01717
   chenodeoxycholoyl-CoA [cytosol] <-> chenodeoxycholoyl-CoA [peroxisome]
   Evidence: PMID 10884298, 6469982

1512. MAR01725
   chenodeoxycholoyl-CoA [cytosol] <-> chenodeoxycholoyl-CoA [endoplasmic reticulum]
   Evidence: PMID 10884298, 6469982

1513. MAR01744
   5beta-cholestan-3alpha,7alpha,12alpha,24(S)-tetrol [cytosol] -> 5beta-cholestan-3alpha,7alpha,12alpha,24(S)-tetrol [mitochondria]
   Evidence: PMID 12543708

1514. MAR01745
   5beta-cholestan-3alpha,7alpha,24(S)-triol [cytosol] -> 5beta-cholestan-3alpha,7alpha,24(S)-triol [mitochondria]
   Evidence: PMID 12543708

1515. MAR01752
   tetraHCA [mitochondria] -> tetraHCA [cytosol]
   Evidence: PMID 12543708

1516. MAR01753
   3,7,24THCA [mitochondria] -> 3,7,24THCA [cytosol]
   Evidence: PMID 12543708

1517. MAR01758
   25(R)TetraHCA-CoA [cytosol] -> 25(R)TetraHCA-CoA [peroxisome]
   Evidence: PMID 12543708

1518. MAR01759
   3,7,24THCA-CoA [cytosol] -> 3,7,24THCA-CoA [peroxisome]
   Evidence: PMID 12543708

1519. MAR01764
   27-hydroxycholesterol [cytosol] <-> 27-hydroxycholesterol [mitochondria]

1520. MAR01772
   5beta-cholestane-3alpha,7alpha,12alpha,26-tetrol [cytosol] <-> 5beta-cholestane-3alpha,7alpha,12alpha,26-tetrol [mitochondria]
   Evidence: PMID 12543708

1521. MAR01774
   5beta-cholestane-3alpha,7alpha,26-triol [cytosol] -> 5beta-cholestane-3alpha,7alpha,26-triol [mitochondria]
   Evidence: PMID 12543708

1522. MAR01854
   chenodiol [cytosol] <-> chenodiol [endoplasmic reticulum]
   Evidence: PMID 15975683

1523. MAR01857
   2 ATP [peroxisome] + 2 H2O [peroxisome] + taurocholate [peroxisome] -> 2 ADP [peroxisome] + 2 H+ [peroxisome] + 2 Pi [peroxisome] + taurocholate [extracellular]
   Evidence: PMID 12663868, 14716480, 15209530, 15297262, 1599411, 17416343, 9068608

1524. MAR01855
   Na+ [extracellular] + taurocholate [extracellular] -> Na+ [cytosol] + taurocholate [cytosol]
   Genes: SLC10A1
   Evidence: PMID 6469982

1525. Bile Acid Transport by ABCa8
   ATP [cytosol] + H2O [cytosol] + taurocholate [extracellular] -> ADP [cytosol] + H+ [cytosol] + Pi [cytosol] + taurocholate [cytosol]
   Genes: ABCA8

1526. MAR01861
   2 ATP [peroxisome] + 2 H2O [peroxisome] + taurochenodeoxycholate [peroxisome] -> 2 ADP [peroxisome] + 2 H+ [peroxisome] + 2 Pi [peroxisome] + taurochenodeoxycholate [extracellular]
   Evidence: PMID 15297262, 17416343

1527. Bile Acid Intracellular Transport, EC 4.2.1.17
   taurochenodeoxycholate [extracellular] <-> taurochenodeoxycholate [cytosol]

1528. Bile Acid Intracellular Transport
   taurochenodeoxycholate [peroxisome] <-> taurochenodeoxycholate [cytosol]

1529. NADPH:NAD+ oxidoreductase, EC 1.6.1.1, 1.6.1.2
   NADH [mitochondria] + NADP+ [mitochondria] + H+ [inner mitochondria] -> H+ [mitochondria] + NAD+ [mitochondria] + NADPH [mitochondria]
   Genes: NNT
   Evidence: PMID 10216162, 12223207

1530. MAR09585
   H+ [cytosol] + quinidine [extracellular] -> H+ [extracellular] + quinidine [cytosol]
   Genes: SLC67A1

1531. MAR09586
   Mg2+ [extracellular] -> Mg2+ [cytosol]
   Genes: SLC41A1 or SLC41A2

1532. MAR09587
   Cu2+ [extracellular] -> Cu2+ [cytosol]
   Genes: SLC31A1

1533. MAR00004
   1-acylglycerol-chylomicron pool [extracellular] -> 1-acylglycerol-chylomicron pool [cytosol]

1534. MAR00015
   NEFA blood pool in -> 0.0048 (10Z)-heptadecenoic acid + 0.0016 (11Z,14Z)-eicosadienoic acid + 0.0016 (11Z,14Z,17Z)-eicosatrienoic acid + 0.0001 (13Z)-eicosenoic acid + 0.0001 (13Z)-octadecenoic acid + 0.0001 (13Z,16Z)-docosadienoic acid + 0.0001 (4Z,7Z,10Z,13Z,16Z)-DPA + 0.0001 (6Z,9Z)-octadecadienoic acid + 0.0001 (6Z,9Z,12Z,15Z,18Z)-TPA + 0.0001 (6Z,9Z,12Z,15Z,18Z,21Z)-THA + 0.0001 (7Z)-octadecenoic acid + 0.0001 (7Z)-tetradecenoic acid + 0.0001 (9E)-tetradecenoic acid + 0.0001 (9Z,12Z,15Z,18Z)-TTA + 0.0001 (9Z,12Z,15Z,18Z,21Z)-TPA + 0.0001 10,13,16,19-docosatetraenoic acid + 0.0001 10,13,16-docosatriynoic acid + 0.0001 12,15,18,21-tetracosatetraenoic acid + 0.0001 13,16,19-docosatrienoic acid + 0.0001 7-palmitoleic acid + 0.0001 8,11-eicosadienoic acid + 0.0001 9-eicosenoic acid + 0.0001 9-heptadecylenic acid + 0.0017 adrenic acid + 0.0137 arachidonate + 0.0007 behenic acid + 0.0005 cerotic acid + 0.0001 cis-cetoleic acid + 0.0002 cis-erucic acid + 0.0001 cis-gondoic acid + 0.0001 cis-vaccenic acid + 0.0046 DHA + 0.0025 dihomo-gamma-linolenate + 0.0019 DPA + 0.0011 eicosanoate + 0.0001 elaidate + 0.002 EPA + 0.0048 gamma-linolenate + 0.0001 heneicosanoic acid + 0.0034 lauric acid + 0.0012 lignocerate + 0.071 linoleate + 0.0005 linolenate + 0.0056 margaric acid + 0.0005 mead acid + 0.0283 myristic acid + 0.0003 nervonic acid + 0.0001 nonadecylic acid + 0.3746 oleate + 0.0001 omega-3-arachidonic acid + 0.2949 palmitate + 0.0686 palmitolate + 0.003 pentadecylic acid + 0.0001 physeteric acid + 0.1031 stearate + 0.0001 stearidonic acid + 0.0002 tricosanoic acid + 0.0001 tridecylic acid + 0.0001 ximenic acid  (extracellular)

1535. MAR00240
   (10Z)-heptadecenoic acid [extracellular] -> (10Z)-heptadecenoic acid [cytosol]
   Genes: SLC27A6 or FABP3 or SLC27A1 or CD36 or SLC27A3 or FABP2 or FABP1 or FABP7 or FABP5 or SLC27A4 or FABP6 or FABP4 or FABP12 or FABP9

1536. MAR00243
   (10Z)-heptadecenoic acid [cytosol] + ATP [cytosol] + H2O [cytosol] -> (10Z)-heptadecenoic acid [extracellular] + ADP [cytosol] + H+ [cytosol] + Pi [cytosol]
   Genes: ABCA1

1537. MAR00428
   (11Z,14Z)-eicosadienoic acid [extracellular] -> (11Z,14Z)-eicosadienoic acid [cytosol]
   Genes: SLC27A6 or FABP3 or SLC27A1 or CD36 or SLC27A3 or FABP2 or FABP1 or FABP7 or FABP5 or SLC27A4 or FABP6 or FABP4 or FABP12 or FABP9

1538. MAR00431
   (11Z,14Z)-eicosadienoic acid [cytosol] + ATP [cytosol] + H2O [cytosol] -> (11Z,14Z)-eicosadienoic acid [extracellular] + ADP [cytosol] + H+ [cytosol] + Pi [cytosol]
   Genes: ABCA1

1539. MAR00380
   (11Z,14Z,17Z)-eicosatrienoic acid [extracellular] -> (11Z,14Z,17Z)-eicosatrienoic acid [cytosol]
   Genes: SLC27A6 or FABP3 or SLC27A1 or CD36 or SLC27A3 or FABP2 or FABP1 or FABP7 or FABP5 or SLC27A4 or FABP6 or FABP4 or FABP12 or FABP9

1540. MAR00383
   (11Z,14Z,17Z)-eicosatrienoic acid [cytosol] + ATP [cytosol] + H2O [cytosol] -> (11Z,14Z,17Z)-eicosatrienoic acid [extracellular] + ADP [cytosol] + H+ [cytosol] + Pi [cytosol]
   Genes: ABCA1

1541. MAR00288
   (13Z)-eicosenoic acid [extracellular] -> (13Z)-eicosenoic acid [cytosol]
   Genes: SLC27A6 or FABP3 or SLC27A1 or CD36 or SLC27A3 or FABP2 or FABP1 or FABP7 or FABP5 or SLC27A4 or FABP6 or FABP4 or FABP12 or FABP9

1542. MAR00291
   (13Z)-eicosenoic acid [cytosol] + ATP [cytosol] + H2O [cytosol] -> (13Z)-eicosenoic acid [extracellular] + ADP [cytosol] + H+ [cytosol] + Pi [cytosol]
   Genes: ABCA1

1543. MAR00254
   (13Z)-octadecenoic acid [extracellular] -> (13Z)-octadecenoic acid [cytosol]
   Genes: SLC27A6 or FABP3 or SLC27A1 or CD36 or SLC27A3 or FABP2 or FABP1 or FABP7 or FABP5 or SLC27A4 or FABP6 or FABP4 or FABP12 or FABP9

1544. MAR00257
   (13Z)-octadecenoic acid [cytosol] + ATP [cytosol] + H2O [cytosol] -> (13Z)-octadecenoic acid [extracellular] + ADP [cytosol] + H+ [cytosol] + Pi [cytosol]
   Genes: ABCA1

1545. MAR00432
   (13Z,16Z)-docosadienoic acid [extracellular] -> (13Z,16Z)-docosadienoic acid [cytosol]
   Genes: SLC27A6 or FABP3 or SLC27A1 or CD36 or SLC27A3 or FABP2 or FABP1 or FABP7 or FABP5 or SLC27A4 or FABP6 or FABP4 or FABP12 or FABP9

1546. MAR00435
   (13Z,16Z)-docosadienoic acid [cytosol] + ATP [cytosol] + H2O [cytosol] -> (13Z,16Z)-docosadienoic acid [extracellular] + ADP [cytosol] + H+ [cytosol] + Pi [cytosol]
   Genes: ABCA1

1547. MAR00424
   (4Z,7Z,10Z,13Z,16Z)-DPA [extracellular] -> (4Z,7Z,10Z,13Z,16Z)-DPA [cytosol]
   Genes: SLC27A6 or FABP3 or SLC27A1 or CD36 or SLC27A3 or FABP2 or FABP1 or FABP7 or FABP5 or SLC27A4 or FABP6 or FABP4 or FABP12 or FABP9

1548. MAR00427
   (4Z,7Z,10Z,13Z,16Z)-DPA [cytosol] + ATP [cytosol] + H2O [cytosol] -> (4Z,7Z,10Z,13Z,16Z)-DPA [extracellular] + ADP [cytosol] + H+ [cytosol] + Pi [cytosol]
   Genes: ABCA1

1549. MAR00274
   (6Z,9Z)-octadecadienoic acid [extracellular] -> (6Z,9Z)-octadecadienoic acid [cytosol]
   Genes: SLC27A6 or FABP3 or SLC27A1 or CD36 or SLC27A3 or FABP2 or FABP1 or FABP7 or FABP5 or SLC27A4 or FABP6 or FABP4 or FABP12 or FABP9

1550. MAR00277
   (6Z,9Z)-octadecadienoic acid [cytosol] + ATP [cytosol] + H2O [cytosol] -> (6Z,9Z)-octadecadienoic acid [extracellular] + ADP [cytosol] + H+ [cytosol] + Pi [cytosol]
   Genes: ABCA1

1551. MAR00420
   (6Z,9Z,12Z,15Z,18Z)-TPA [extracellular] -> (6Z,9Z,12Z,15Z,18Z)-TPA [cytosol]
   Genes: SLC27A6 or FABP3 or SLC27A1 or CD36 or SLC27A3 or FABP2 or FABP1 or FABP7 or FABP5 or SLC27A4 or FABP6 or FABP4 or FABP12 or FABP9

1552. MAR00423
   (6Z,9Z,12Z,15Z,18Z)-TPA [cytosol] + ATP [cytosol] + H2O [cytosol] -> (6Z,9Z,12Z,15Z,18Z)-TPA [extracellular] + ADP [cytosol] + H+ [cytosol] + Pi [cytosol]
   Genes: ABCA1

1553. MAR00372
   (6Z,9Z,12Z,15Z,18Z,21Z)-THA [extracellular] -> (6Z,9Z,12Z,15Z,18Z,21Z)-THA [cytosol]
   Genes: SLC27A6 or FABP3 or SLC27A1 or CD36 or SLC27A3 or FABP2 or FABP1 or FABP7 or FABP5 or SLC27A4 or FABP6 or FABP4 or FABP12 or FABP9

1554. MAR00375
   (6Z,9Z,12Z,15Z,18Z,21Z)-THA [cytosol] + ATP [cytosol] + H2O [cytosol] -> (6Z,9Z,12Z,15Z,18Z,21Z)-THA [extracellular] + ADP [cytosol] + H+ [cytosol] + Pi [cytosol]
   Genes: ABCA1

1555. MAR00270
   (7Z)-octadecenoic acid [extracellular] -> (7Z)-octadecenoic acid [cytosol]
   Genes: SLC27A6 or FABP3 or SLC27A1 or CD36 or SLC27A3 or FABP2 or FABP1 or FABP7 or FABP5 or SLC27A4 or FABP6 or FABP4 or FABP12 or FABP9

1556. MAR00273
   (7Z)-octadecenoic acid [cytosol] + ATP [cytosol] + H2O [cytosol] -> (7Z)-octadecenoic acid [extracellular] + ADP [cytosol] + H+ [cytosol] + Pi [cytosol]
   Genes: ABCA1

1557. MAR00203
   (7Z)-tetradecenoic acid [extracellular] -> (7Z)-tetradecenoic acid [cytosol]
   Genes: SLC27A6 or FABP3 or SLC27A1 or CD36 or SLC27A3 or FABP2 or FABP1 or FABP7 or FABP5 or SLC27A4 or FABP6 or FABP4 or FABP12 or FABP9

1558. MAR00207
   (7Z)-tetradecenoic acid [cytosol] + ATP [cytosol] + H2O [cytosol] -> (7Z)-tetradecenoic acid [extracellular] + ADP [cytosol] + H+ [cytosol] + Pi [cytosol]
   Genes: ABCA1

1559. MAR00199
   (9E)-tetradecenoic acid [extracellular] -> (9E)-tetradecenoic acid [cytosol]
   Genes: SLC27A6 or FABP3 or SLC27A1 or CD36 or SLC27A3 or FABP2 or FABP1 or FABP7 or FABP5 or SLC27A4 or FABP6 or FABP4 or FABP12 or FABP9

1560. MAR00202
   (9E)-tetradecenoic acid [cytosol] + ATP [cytosol] + H2O [cytosol] -> (9E)-tetradecenoic acid [extracellular] + ADP [cytosol] + H+ [cytosol] + Pi [cytosol]
   Genes: ABCA1

1561. MAR00416
   (9Z,12Z,15Z,18Z)-TTA [extracellular] -> (9Z,12Z,15Z,18Z)-TTA [cytosol]
   Genes: SLC27A6 or FABP3 or SLC27A1 or CD36 or SLC27A3 or FABP2 or FABP1 or FABP7 or FABP5 or SLC27A4 or FABP6 or FABP4 or FABP12 or FABP9

1562. MAR00419
   (9Z,12Z,15Z,18Z)-TTA [cytosol] + ATP [cytosol] + H2O [cytosol] -> (9Z,12Z,15Z,18Z)-TTA [extracellular] + ADP [cytosol] + H+ [cytosol] + Pi [cytosol]
   Genes: ABCA1

1563. MAR00368
   (9Z,12Z,15Z,18Z,21Z)-TPA [extracellular] -> (9Z,12Z,15Z,18Z,21Z)-TPA [cytosol]
   Genes: SLC27A6 or FABP3 or SLC27A1 or CD36 or SLC27A3 or FABP2 or FABP1 or FABP7 or FABP5 or SLC27A4 or FABP6 or FABP4 or FABP12 or FABP9

1564. MAR00371
   (9Z,12Z,15Z,18Z,21Z)-TPA [cytosol] + ATP [cytosol] + H2O [cytosol] -> (9Z,12Z,15Z,18Z,21Z)-TPA [extracellular] + ADP [cytosol] + H+ [cytosol] + Pi [cytosol]
   Genes: ABCA1

1565. MAR00388
   10,13,16,19-docosatetraenoic acid [extracellular] -> 10,13,16,19-docosatetraenoic acid [cytosol]
   Genes: SLC27A6 or FABP3 or SLC27A1 or CD36 or SLC27A3 or FABP2 or FABP1 or FABP7 or FABP5 or SLC27A4 or FABP6 or FABP4 or FABP12 or FABP9

1566. MAR00391
   10,13,16,19-docosatetraenoic acid [cytosol] + ATP [cytosol] + H2O [cytosol] -> 10,13,16,19-docosatetraenoic acid [extracellular] + ADP [cytosol] + H+ [cytosol] + Pi [cytosol]
   Genes: ABCA1

1567. MAR00436
   10,13,16-docosatriynoic acid [extracellular] -> 10,13,16-docosatriynoic acid [cytosol]
   Genes: SLC27A6 or FABP3 or SLC27A1 or CD36 or SLC27A3 or FABP2 or FABP1 or FABP7 or FABP5 or SLC27A4 or FABP6 or FABP4 or FABP12 or FABP9

1568. MAR00439
   10,13,16-docosatriynoic acid [cytosol] + ATP [cytosol] + H2O [cytosol] -> 10,13,16-docosatriynoic acid [extracellular] + ADP [cytosol] + H+ [cytosol] + Pi [cytosol]
   Genes: ABCA1

1569. MAR00392
   12,15,18,21-tetracosatetraenoic acid [extracellular] -> 12,15,18,21-tetracosatetraenoic acid [cytosol]
   Genes: SLC27A6 or FABP3 or SLC27A1 or CD36 or SLC27A3 or FABP2 or FABP1 or FABP7 or FABP5 or SLC27A4 or FABP6 or FABP4 or FABP12 or FABP9

1570. MAR00395
   12,15,18,21-tetracosatetraenoic acid [cytosol] + ATP [cytosol] + H2O [cytosol] -> 12,15,18,21-tetracosatetraenoic acid [extracellular] + ADP [cytosol] + H+ [cytosol] + Pi [cytosol]
   Genes: ABCA1

1571. MAR00384
   13,16,19-docosatrienoic acid [extracellular] -> 13,16,19-docosatrienoic acid [cytosol]
   Genes: SLC27A6 or FABP3 or SLC27A1 or CD36 or SLC27A3 or FABP2 or FABP1 or FABP7 or FABP5 or SLC27A4 or FABP6 or FABP4 or FABP12 or FABP9

1572. MAR00387
   13,16,19-docosatrienoic acid [cytosol] + ATP [cytosol] + H2O [cytosol] -> 13,16,19-docosatrienoic acid [extracellular] + ADP [cytosol] + H+ [cytosol] + Pi [cytosol]
   Genes: ABCA1

1573. MAR00232
   7-palmitoleic acid [extracellular] -> 7-palmitoleic acid [cytosol]
   Genes: SLC27A6 or FABP3 or SLC27A1 or CD36 or SLC27A3 or FABP2 or FABP1 or FABP7 or FABP5 or SLC27A4 or FABP6 or FABP4 or FABP12 or FABP9

1574. MAR00235
   7-palmitoleic acid [cytosol] + ATP [cytosol] + H2O [cytosol] -> 7-palmitoleic acid [extracellular] + ADP [cytosol] + H+ [cytosol] + Pi [cytosol]
   Genes: ABCA1

1575. MAR00300
   8,11-eicosadienoic acid [extracellular] -> 8,11-eicosadienoic acid [cytosol]
   Genes: SLC27A6 or FABP3 or SLC27A1 or CD36 or SLC27A3 or FABP2 or FABP1 or FABP7 or FABP5 or SLC27A4 or FABP6 or FABP4 or FABP12 or FABP9

1576. MAR00303
   8,11-eicosadienoic acid [cytosol] + ATP [cytosol] + H2O [cytosol] -> 8,11-eicosadienoic acid [extracellular] + ADP [cytosol] + H+ [cytosol] + Pi [cytosol]
   Genes: ABCA1

1577. MAR00296
   9-eicosenoic acid [extracellular] -> 9-eicosenoic acid [cytosol]
   Genes: SLC27A6 or FABP3 or SLC27A1 or CD36 or SLC27A3 or FABP2 or FABP1 or FABP7 or FABP5 or SLC27A4 or FABP6 or FABP4 or FABP12 or FABP9

1578. MAR00299
   9-eicosenoic acid [cytosol] + ATP [cytosol] + H2O [cytosol] -> 9-eicosenoic acid [extracellular] + ADP [cytosol] + H+ [cytosol] + Pi [cytosol]
   Genes: ABCA1

1579. MAR00244
   9-heptadecylenic acid [extracellular] -> 9-heptadecylenic acid [cytosol]
   Genes: SLC27A6 or FABP3 or SLC27A1 or CD36 or SLC27A3 or FABP2 or FABP1 or FABP7 or FABP5 or SLC27A4 or FABP6 or FABP4 or FABP12 or FABP9

1580. MAR00247
   9-heptadecylenic acid [cytosol] + ATP [cytosol] + H2O [cytosol] -> 9-heptadecylenic acid [extracellular] + ADP [cytosol] + H+ [cytosol] + Pi [cytosol]
   Genes: ABCA1

1581. MAR00412
   adrenic acid [extracellular] -> adrenic acid [cytosol]
   Genes: SLC27A6 or FABP3 or SLC27A1 or CD36 or SLC27A3 or FABP2 or FABP1 or FABP7 or FABP5 or SLC27A4 or FABP6 or FABP4 or FABP12 or FABP9

1582. MAR00415
   adrenic acid [cytosol] + ATP [cytosol] + H2O [cytosol] -> ADP [cytosol] + adrenic acid [extracellular] + H+ [cytosol] + Pi [cytosol]
   Genes: ABCA1

1583. MAR08944, EC 6.2.1.-
   adrenic acid [extracellular] + Na+ [extracellular] -> adrenic acid [cytosol] + Na+ [cytosol]
   Genes: SLC27A6 or SLC27A1 or SLC27A3 or SLC27A4

1584. MAR00312
   behenic acid [extracellular] -> behenic acid [cytosol]
   Genes: SLC27A6 or FABP3 or SLC27A1 or CD36 or SLC27A3 or FABP2 or FABP1 or FABP7 or FABP5 or SLC27A4 or FABP6 or FABP4 or FABP12 or FABP9

1585. MAR00317
   ATP [cytosol] + behenic acid [cytosol] + H2O [cytosol] -> ADP [cytosol] + behenic acid [extracellular] + H+ [cytosol] + Pi [cytosol]
   Genes: ABCA1

1586. MAR00340
   cerotic acid [extracellular] -> cerotic acid [cytosol]
   Genes: SLC27A6 or FABP3 or SLC27A1 or CD36 or SLC27A3 or FABP2 or FABP1 or FABP7 or FABP5 or SLC27A4 or FABP6 or FABP4 or FABP12 or FABP9

1587. MAR00343
   ATP [cytosol] + cerotic acid [cytosol] + H2O [cytosol] -> ADP [cytosol] + cerotic acid [extracellular] + H+ [cytosol] + Pi [cytosol]
   Genes: ABCA1

1588. MAR00322
   cis-cetoleic acid [extracellular] -> cis-cetoleic acid [cytosol]
   Genes: SLC27A6 or FABP3 or SLC27A1 or CD36 or SLC27A3 or FABP2 or FABP1 or FABP7 or FABP5 or SLC27A4 or FABP6 or FABP4 or FABP12 or FABP9

1589. MAR00325
   ATP [cytosol] + cis-cetoleic acid [cytosol] + H2O [cytosol] -> ADP [cytosol] + cis-cetoleic acid [extracellular] + H+ [cytosol] + Pi [cytosol]
   Genes: ABCA1

1590. MAR00318
   cis-erucic acid [extracellular] -> cis-erucic acid [cytosol]
   Genes: SLC27A6 or FABP3 or SLC27A1 or CD36 or SLC27A3 or FABP2 or FABP1 or FABP7 or FABP5 or SLC27A4 or FABP6 or FABP4 or FABP12 or FABP9

1591. MAR00321
   ATP [cytosol] + cis-erucic acid [cytosol] + H2O [cytosol] -> ADP [cytosol] + cis-erucic acid [extracellular] + H+ [cytosol] + Pi [cytosol]
   Genes: ABCA1

1592. MAR00292
   cis-gondoic acid [extracellular] -> cis-gondoic acid [cytosol]
   Genes: SLC27A6 or FABP3 or SLC27A1 or CD36 or SLC27A3 or FABP2 or FABP1 or FABP7 or FABP5 or SLC27A4 or FABP6 or FABP4 or FABP12 or FABP9

1593. MAR00295
   ATP [cytosol] + cis-gondoic acid [cytosol] + H2O [cytosol] -> ADP [cytosol] + cis-gondoic acid [extracellular] + H+ [cytosol] + Pi [cytosol]
   Genes: ABCA1

1594. Transport of 11-Cis-Eicosenoate, Active
   ATP [cytosol] + cis-gondoic acid [extracellular] + H2O [cytosol] -> ADP [cytosol] + cis-gondoic acid [cytosol] + H+ [cytosol] + Pi [cytosol]
   Genes: SLC27A5 or SLC27A6 or SLC27A1 or SLC27A2 or SLC27A3 or SLC27A4
   Evidence: PMID 16868315, 17901542, 16357361, 17495600

1595. MAR00258
   cis-vaccenic acid [extracellular] -> cis-vaccenic acid [cytosol]
   Genes: SLC27A6 or FABP3 or SLC27A1 or CD36 or SLC27A3 or FABP2 or FABP1 or FABP7 or FABP5 or SLC27A4 or FABP6 or FABP4 or FABP12 or FABP9

1596. MAR00261
   ATP [cytosol] + cis-vaccenic acid [cytosol] + H2O [cytosol] -> ADP [cytosol] + cis-vaccenic acid [extracellular] + H+ [cytosol] + Pi [cytosol]
   Genes: ABCA1

1597. MAR00376
   DHA [extracellular] -> DHA [cytosol]
   Genes: SLC27A6 or FABP3 or SLC27A1 or CD36 or SLC27A3 or FABP2 or FABP1 or FABP7 or FABP5 or SLC27A4 or FABP6 or FABP4 or FABP12 or FABP9

1598. MAR00379
   ATP [cytosol] + DHA [cytosol] + H2O [cytosol] -> ADP [cytosol] + DHA [extracellular] + H+ [cytosol] + Pi [cytosol]
   Genes: ABCA1

1599. MAR08945, EC 6.2.1.-
   DHA [extracellular] + Na+ [extracellular] -> DHA [cytosol] + Na+ [cytosol]
   Genes: SLC27A6 or SLC27A1 or SLC27A3 or SLC27A4

1600. MAR00364
   DPA [extracellular] -> DPA [cytosol]
   Genes: SLC27A6 or FABP3 or SLC27A1 or CD36 or SLC27A3 or FABP2 or FABP1 or FABP7 or FABP5 or SLC27A4 or FABP6 or FABP4 or FABP12 or FABP9

1601. MAR00367
   ATP [cytosol] + DPA [cytosol] + H2O [cytosol] -> ADP [cytosol] + DPA [extracellular] + H+ [cytosol] + Pi [cytosol]
   Genes: ABCA1

1602. MAR00282
   eicosanoate [extracellular] -> eicosanoate [cytosol]
   Genes: SLC27A6 or FABP3 or SLC27A1 or CD36 or SLC27A3 or FABP2 or FABP1 or FABP7 or FABP5 or SLC27A4 or FABP6 or FABP4 or FABP12 or FABP9

1603. MAR00287
   ATP [cytosol] + eicosanoate [cytosol] + H2O [cytosol] -> ADP [cytosol] + eicosanoate [extracellular] + H+ [cytosol] + Pi [cytosol]
   Genes: ABCA1

1604. MAR08942, EC 6.2.1.-
   eicosanoate [extracellular] + Na+ [extracellular] -> eicosanoate [cytosol] + Na+ [cytosol]
   Genes: SLC27A6 or SLC27A1 or SLC27A3 or SLC27A4

1605. Uptake of Arachidate
   ATP [cytosol] + CoA [cytosol] + eicosanoate [extracellular] -> AMP [cytosol] + eicosanoyl-CoA [cytosol] + PPi [cytosol]
   Evidence: PMID 10518211, 20086080, 12856180, 26635907

1606. Fatty Acid Intracellular Transport
   eicosanoyl-CoA [cytosol] <-> eicosanoyl-CoA [peroxisome]

1607. MAR00266
   elaidate [extracellular] -> elaidate [cytosol]
   Genes: SLC27A6 or FABP3 or SLC27A1 or CD36 or SLC27A3 or FABP2 or FABP1 or FABP7 or FABP5 or SLC27A4 or FABP6 or FABP4 or FABP12 or FABP9
   Evidence: PMID 12856180, 12883891, 11023036, 1554704, 18021224, 4553030, 793184, 8725559, 8781017, 12739169

1608. MAR00269
   ATP [cytosol] + elaidate [cytosol] + H2O [cytosol] -> ADP [cytosol] + elaidate [extracellular] + H+ [cytosol] + Pi [cytosol]
   Genes: ABCA1
   Evidence: PMID 16858612

1609. MAR00360
   EPA [extracellular] -> EPA [cytosol]
   Genes: SLC27A6 or FABP3 or SLC27A1 or CD36 or SLC27A3 or FABP2 or FABP1 or FABP7 or FABP5 or SLC27A4 or FABP6 or FABP4 or FABP12 or FABP9

1610. MAR00363
   ATP [cytosol] + EPA [cytosol] + H2O [cytosol] -> ADP [cytosol] + EPA [extracellular] + H+ [cytosol] + Pi [cytosol]
   Genes: ABCA1

1611. MAR02575
   EPA [cytosol] <-> EPA [peroxisome]

1612. MAR02564
   EPA [cytosol] <-> EPA [nucleus]

1613. MAR02585, EC 1.14.99.1
   EPA + H+ + NADPH + O2 -> (18R)-HEPE + H2O + NADP+  (cytosol)
   Genes: PTGS2 or PTGS1

1614. Transport (ATP-Dependent) into Extracellular Space, EC 3.6.3.44
   (18R)-HEPE [cytosol] + ATP [cytosol] + H2O [cytosol] -> ADP [cytosol] + H+ [cytosol] + Pi [cytosol] + (18R)-HEPE [extracellular]
   Genes: ABCC1 or ABCC4
   Evidence: PMID 18353444, 23945567

1615. MAR02569
   EPA [cytosol] <-> EPA [endoplasmic reticulum]

1616. MAR00308
   heneicosanoic acid [extracellular] -> heneicosanoic acid [cytosol]
   Genes: SLC27A6 or FABP3 or SLC27A1 or CD36 or SLC27A3 or FABP2 or FABP1 or FABP7 or FABP5 or SLC27A4 or FABP6 or FABP4 or FABP12 or FABP9

1617. MAR00311
   ATP [cytosol] + H2O [cytosol] + heneicosanoic acid [cytosol] -> ADP [cytosol] + H+ [cytosol] + heneicosanoic acid [extracellular] + Pi [cytosol]
   Genes: ABCA1

1618. MAR00187
   lauric acid [extracellular] -> lauric acid [cytosol]
   Genes: SLC27A6 or FABP3 or SLC27A1 or CD36 or SLC27A3 or FABP2 or FABP1 or FABP7 or FABP5 or SLC27A4 or FABP6 or FABP4 or FABP12 or FABP9
   Evidence: PMID 12856180, 12883891, 11023036, 1554704, 18021224, 4553030, 793184, 8725559, 8781017, 12739169

1619. MAR00190
   ATP [cytosol] + H2O [cytosol] + lauric acid [cytosol] -> ADP [cytosol] + H+ [cytosol] + lauric acid [extracellular] + Pi [cytosol]
   Genes: CA12 or CA2 or CA9 or CA14 or CA6 or CA1 or NAE1 or CA3 or ABCA1 or AP1G1 or CA4 or CA7 or CA5B or CA5A or CA13
   Evidence: PMID 16858612

1620. MAR00330
   lignocerate [extracellular] -> lignocerate [cytosol]
   Genes: SLC27A6 or FABP3 or SLC27A1 or CD36 or SLC27A3 or FABP2 or FABP1 or FABP7 or FABP5 or SLC27A4 or FABP6 or FABP4 or FABP12 or FABP9
   Evidence: PMID 12856180, 12883891, 11023036, 1554704, 18021224, 4553030, 793184, 8725559, 8781017, 12739169

1621. MAR00335
   ATP [cytosol] + H2O [cytosol] + lignocerate [cytosol] -> ADP [cytosol] + H+ [cytosol] + lignocerate [extracellular] + Pi [cytosol]
   Genes: ABCA1
   Evidence: PMID 16858612

1622. MAR08946, EC 6.2.1.-
   lignocerate [extracellular] + Na+ [extracellular] -> lignocerate [cytosol] + Na+ [cytosol]
   Genes: SLC27A6 or SLC27A1 or SLC27A3 or SLC27A4

1623. Lignocerate Transport by FATP
   ATP [cytosol] + CoA [cytosol] + lignocerate [extracellular] -> AMP [cytosol] + PPi [cytosol] + tetracosanoyl-CoA [cytosol]
   Genes: SLC27A1 or SLC27A2

1624. MAR03019
   tetracosanoyl-CoA [cytosol] <-> tetracosanoyl-CoA [peroxisome]
   Genes: ABCD1

1625. Transport of Lignocericyl Coenzyme A from Cytosol to Peroxisome.
   ATP [cytosol] + H2O [cytosol] + tetracosanoyl-CoA [cytosol] -> ADP [cytosol] + H+ [cytosol] + Pi [cytosol] + tetracosanoyl-CoA [peroxisome]
   Genes: ABCD1 and ABCD2
   Evidence: PMID 17039367, 11248239, 18854420

1626. MAR00396
   linoleate [extracellular] -> linoleate [cytosol]
   Genes: SLC27A6 or FABP3 or SLC27A1 or CD36 or SLC27A3 or FABP2 or FABP1 or FABP7 or FABP5 or SLC27A4 or FABP6 or FABP4 or FABP12 or FABP9
   Evidence: PMID 12883891, 12856180, 11023036, 1554704, 18021224, 4553030, 793184, 8725559, 8781017, 12739169

1627. MAR00399
   ATP [cytosol] + H2O [cytosol] + linoleate [cytosol] -> ADP [cytosol] + H+ [cytosol] + linoleate [extracellular] + Pi [cytosol]
   Genes: ABCA1
   Evidence: PMID 16858612

1628. Uptake of Linoleic Acid
   ATP [cytosol] + CoA [cytosol] + linoleate [extracellular] -> AMP [cytosol] + linoleoyl-CoA [cytosol] + PPi [cytosol]
   Genes: SLC27A4
   Evidence: PMID 10518211, 20086080, 12856180, 26635907

1629. MAR03013
   ATP [cytosol] + H2O [cytosol] + linoleoyl-CoA [cytosol] -> ADP [cytosol] + H+ [cytosol] + linoleoyl-CoA [peroxisome] + Pi [cytosol]
   Genes: IDH3G or PDZD4 or ABCD1 or SLC6A8 or PNCK or SRPK3 or BCAP31
   Evidence: PMID 18619829

1630. Transport Reaction, EC 2.3.1.15
   linoleoyl-CoA [cytosol] <-> linoleoyl-CoA [endoplasmic reticulum]
   Evidence: PMID 17466261

1631. MAR00236
   margaric acid [extracellular] -> margaric acid [cytosol]
   Genes: SLC27A6 or FABP3 or SLC27A1 or CD36 or SLC27A3 or FABP2 or FABP1 or FABP7 or FABP5 or SLC27A4 or FABP6 or FABP4 or FABP12 or FABP9

1632. MAR00239
   ATP [cytosol] + H2O [cytosol] + margaric acid [cytosol] -> ADP [cytosol] + H+ [cytosol] + margaric acid [extracellular] + Pi [cytosol]
   Genes: ABCA1

1633. MAR00304
   mead acid [extracellular] -> mead acid [cytosol]
   Genes: SLC27A6 or FABP3 or SLC27A1 or CD36 or SLC27A3 or FABP2 or FABP1 or FABP7 or FABP5 or SLC27A4 or FABP6 or FABP4 or FABP12 or FABP9

1634. MAR00307
   ATP [cytosol] + H2O [cytosol] + mead acid [cytosol] -> ADP [cytosol] + H+ [cytosol] + mead acid [extracellular] + Pi [cytosol]
   Genes: ABCA1

1635. MAR00195
   myristic acid [extracellular] -> myristic acid [cytosol]
   Genes: SLC27A6 or FABP3 or SLC27A1 or CD36 or SLC27A3 or FABP2 or FABP1 or FABP7 or FABP5 or SLC27A4 or FABP6 or FABP4 or FABP12 or FABP9
   Evidence: PMID 12856180, 12883891, 11023036, 1554704, 18021224, 4553030, 793184, 8725559, 8781017, 12739169

1636. MAR00198
   ATP [cytosol] + H2O [cytosol] + myristic acid [cytosol] -> ADP [cytosol] + H+ [cytosol] + myristic acid [extracellular] + Pi [cytosol]
   Genes: ABCA1
   Evidence: PMID 16858612

1637. Uptake of Hexadecanoate
   ATP [cytosol] + CoA [cytosol] + myristic acid [extracellular] -> AMP [cytosol] + myristoyl-CoA [cytosol] + PPi [cytosol]
   Evidence: PMID 10518211, 20086080, 12856180, 26635907

1638. MAR00017
   SMCFA-blood-pool -> 0.125 butyrate + 0.125 decanoic acid + 0.125 heptylic acid + 0.125 hexanoic acid + 0.125 nonanoic acid + 0.125 octanoic acid + 0.125 undecylic acid + 0.125 valeric acid  (extracellular)

1639. MAR00179
   decanoic acid [extracellular] <-> decanoic acid [cytosol]
   Genes: SLC27A6 or FABP3 or SLC27A1 or CD36 or SLC27A3 or FABP2 or FABP1 or FABP7 or FABP5 or SLC27A4 or FABP6 or FABP4 or FABP12 or FABP9
   Evidence: PMID 12856180, 12883891, 11023036, 1554704, 18021224, 4553030, 793184, 8725559, 8781017, 12739169

1640. ATP-Binding Cassette (ABC) Tcdb:3.A.1.211.1, EC 1.3.1.27
   ATP [cytosol] + decanoic acid [cytosol] + H2O [cytosol] -> ADP [cytosol] + decanoic acid [extracellular] + H+ [cytosol] + Pi [cytosol]
   Genes: ABCA1
   Evidence: PMID 16858612

1641. MAR00170
   heptylic acid [extracellular] <-> heptylic acid [cytosol]
   Genes: SLC27A6 or FABP3 or SLC27A1 or CD36 or SLC27A3 or FABP2 or FABP1 or FABP7 or FABP5 or SLC27A4 or FABP6 or FABP4 or FABP12 or FABP9

1642. MAR00167
   hexanoic acid [extracellular] <-> hexanoic acid [cytosol]
   Genes: SLC27A6 or FABP3 or SLC27A1 or CD36 or SLC27A3 or FABP2 or FABP1 or FABP7 or FABP5 or SLC27A4 or FABP6 or FABP4 or FABP12 or FABP9

1643. Transport of Hexanoate (N-C6:0), Mitochondrial
   hexanoic acid [mitochondria] <-> hexanoic acid [cytosol]

1644. Transport of Hexanoate (N-C6:0), Peroxisome
   hexanoic acid [peroxisome] <-> hexanoic acid [cytosol]

1645. MAR00176
   nonanoic acid [extracellular] <-> nonanoic acid [cytosol]
   Genes: SLC27A6 or FABP3 or SLC27A1 or CD36 or SLC27A3 or FABP2 or FABP1 or FABP7 or FABP5 or SLC27A4 or FABP6 or FABP4 or FABP12 or FABP9

1646. MAR00173
   octanoic acid [extracellular] <-> octanoic acid [cytosol]
   Genes: SLC27A6 or FABP3 or SLC27A1 or CD36 or SLC27A3 or FABP2 or FABP1 or FABP7 or FABP5 or SLC27A4 or FABP6 or FABP4 or FABP12 or FABP9